Cardiolipin Biosynthesis CL(18:2(9Z,12Z)/22:6(4Z,7Z,10Z,13Z,16Z,19Z)/22:6(4Z,7Z,10Z,13Z,16Z,19Z)/18:2(9Z,12Z)) (SMP0071969, PW072985)

Organism: Mus musculus
Category: Metabolic

Description
Cardiolipin (CL) is an important component of the inner mitochondrial membrane where it constitutes about 20% of the total lipid composition. It is essential for the optimal function of numerous enzymes that are involved in mitochondrial energy metabolism (Wikipedia). Cardiolipin biosynthesis occurs mainly in the mitochondria, but there also exists an alternative synthesis route for CDP-diacylglycerol that takes place in the endoplasmic reticulum. This second route may supplement this pathway. All membrane-localized enzymes are coloured dark green in the image. First, dihydroxyacetone phosphate (or glycerone phosphate) from glycolysis is used by the cytosolic enzyme glycerol-3-phosphate dehydrogenase [NAD(+)] to synthesize sn-glycerol 3-phosphate. Second, the mitochondrial outer membrane enzyme glycerol-3-phosphate acyltransferase esterifies an acyl-group to the sn-1 position of sn-glycerol 3-phosphate to form 1-acyl-sn-glycerol 3-phosphate (lysophosphatidic acid or LPA). Third, the enzyme 1-acyl-sn-glycerol-3-phosphate acyltransferase converts LPA into phosphatidic acid (PA or 1,2-diacyl-sn-glycerol 3-phosphate) by esterifying an acyl-group to the sn-2 position of the glycerol backbone. PA is then transferred to the inner mitochondrial membrane to continue cardiolipin synthesis. Fourth, magnesium-dependent phosphatidate cytidylyltransferase catalyzes the conversion of PA into CDP-diacylglycerol. Fifth, CDP-diacylglycerol--glycerol-3-phosphate 3-phosphatidyltransferase synthesizes phosphatidylglycerophosphate (PGP). Sixth, phosphatidylglycerophosphatase and protein-tyrosine phosphatase dephosphorylates PGP to form phosphatidylglycerol (PG). Last, cardiolipin synthase catalyzes the synthesis of cardiolipin by transferring a phosphatidyl group from a second CDP-diacylglycerol to PG. It requires a divalent metal cation cofactor.

Proteins
Glycerol-3-phosphate acyltransferase 1, mitochondrial (Gpam, Q61586); Phosphatidylglycerophosphatase and protein-tyrosine phosphatase 1 (Ptpmt1, Q66GT5); CDP-diacylglycerol--glycerol-3-phosphate 3-phosphatidyltransferase, mitochondrial (Pgs1, Q8BHF7); Phosphatidate cytidylyltransferase 2 (Cds2, Q99L43); 1-acyl-sn-glycerol-3-phosphate acyltransferase epsilon (Agpat5, Q9D1E8); Cardiolipin synthase (CMP-forming) (Crls1, Q80ZM8); Glycerol-3-phosphate dehydrogenase [NAD(+)], cytoplasmic (Gpd1, P13707)

Metabolites
CDP-DG(18:2(9Z,12Z)/22:6(4Z,7Z,10Z,13Z,16Z,19Z)); CDP-DG(22:6(4Z,7Z,10Z,13Z,16Z,19Z)/18:2(9Z,12Z)); CL(18:2(9Z,12Z)/22:6(4Z,7Z,10Z,13Z,16Z,19Z)/22:6(4Z,7Z,10Z,13Z,16Z,19Z)/18:2(9Z,12Z)); Coenzyme A; Cytidine monophosphate; Cytidine triphosphate; Dihydroxyacetone phosphate; Docosahexaenoyl-CoA; Glycerol 3-phosphate; Hydrogen Ion; LPA(18:2(9Z,12Z)/0:0); Linoleoyl-CoA; NAD; NADH; PA(18:2(9Z,12Z)/22:6(4Z,7Z,10Z,13Z,16Z,19Z)); PG(18:2(9Z,12Z)/22:6(4Z,7Z,10Z,13Z,16Z,19Z)); PGP(18:2(9Z,12Z)/22:6(4Z,7Z,10Z,13Z,16Z,19Z)); Phosphate; Pyrophosphate; Water

Reactions and transport
1. NADH + Dihydroxyacetone phosphate + Hydrogen Ion => NAD + Glycerol 3-phosphate; catalyst: Glycerol-3-phosphate dehydrogenase [NAD(+)], cytoplasmic (Gpd1)
2. Linoleoyl-CoA + Glycerol 3-phosphate => Coenzyme A + LPA(18:2(9Z,12Z)/0:0); catalyst: Glycerol-3-phosphate acyltransferase 1, mitochondrial (Gpam)
3. Docosahexaenoyl-CoA + LPA(18:2(9Z,12Z)/0:0) => Coenzyme A + PA(18:2(9Z,12Z)/22:6(4Z,7Z,10Z,13Z,16Z,19Z)); catalyst: 1-acyl-sn-glycerol-3-phosphate acyltransferase epsilon (Agpat5)
4. Transport: PA(18:2(9Z,12Z)/22:6(4Z,7Z,10Z,13Z,16Z,19Z)) [Mitochondrial Outer Membrane] => PA(18:2(9Z,12Z)/22:6(4Z,7Z,10Z,13Z,16Z,19Z)) [Mitochondrial Inner Membrane]
5. Cytidine triphosphate + PA(18:2(9Z,12Z)/22:6(4Z,7Z,10Z,13Z,16Z,19Z)) => CDP-DG(18:2(9Z,12Z)/22:6(4Z,7Z,10Z,13Z,16Z,19Z)) + Pyrophosphate; catalyst: Phosphatidate cytidylyltransferase 2 (Cds2); EC 2.7.7.41
6. CDP-DG(18:2(9Z,12Z)/22:6(4Z,7Z,10Z,13Z,16Z,19Z)) + Glycerol 3-phosphate => Cytidine monophosphate + PGP(18:2(9Z,12Z)/22:6(4Z,7Z,10Z,13Z,16Z,19Z)); catalyst: CDP-diacylglycerol--glycerol-3-phosphate 3-phosphatidyltransferase, mitochondrial (Pgs1); EC 2.7.8.5
7. Water + PGP(18:2(9Z,12Z)/22:6(4Z,7Z,10Z,13Z,16Z,19Z)) => PG(18:2(9Z,12Z)/22:6(4Z,7Z,10Z,13Z,16Z,19Z)) + Phosphate; catalyst: Phosphatidylglycerophosphatase and protein-tyrosine phosphatase 1 (Ptpmt1)
8. PG(18:2(9Z,12Z)/22:6(4Z,7Z,10Z,13Z,16Z,19Z)) + CDP-DG(22:6(4Z,7Z,10Z,13Z,16Z,19Z)/18:2(9Z,12Z)) => Cytidine monophosphate + CL(18:2(9Z,12Z)/22:6(4Z,7Z,10Z,13Z,16Z,19Z)/22:6(4Z,7Z,10Z,13Z,16Z,19Z)/18:2(9Z,12Z)); catalyst: Cardiolipin synthase (CMP-forming) (Crls1)

Linked pathways
Glycolysis via Dihydroxyacetone phosphate